One subsystem of KBase model GCF_000006965.1, a genome-scale metabolic model of Sinorhizobium meliloti 1021: 9 reactions and 16 genes.
The model file names no subsystems; reactions are grouped by the subsystem or pathway that their identifiers have in BiGG, VMH, KEGG or MetaCyc, so a group may be only a fragment of its pathway.

reaction | equation | compartment | EC | gene rule | PMID
D-Galactonate hydro-lyase | D-Galactonate → H2O + 2-Dehydro-3-deoxy-D-galactonate | cytosol | 4.2.1.6 | SMc00884 | -
ATP:2-dehydro-3-deoxy-galactonokinase | ATP + 2-Dehydro-3-deoxy-D-galactonate ⇌ ADP + H+ + 2-Dehydro-3-deoxy-D-galactonate 6-phosphate | cytosol | 2.7.1.178, 2.7.1.58 | SMc00881 and SMa0705 | -
2-dehydro-3-deoxy-D-galactonate-6-phosphate D-glyceraldehyde-3-phosphate-lyase (pyruvate-forming) | 2-Dehydro-3-deoxy-D-galactonate 6-phosphate ⇌ Pyruvate + Glyceraldehyde3-phosphate | cytosol | 4.1.2.21, 4.1.2.55 | SMc00882 | -
UDPglucose 4-epimerase | UDP-glucose ⇌ UDP-galactose | cytosol | 5.1.3.2 | SM_b20459 and SMc03963 and SM_b21228 and SM_b21060 and SMc02252 and SMc01324 and SM_b20942 and SMa0715 and SMc04145 | -
Galactitol-1-phosphate:NAD oxidoreductase | NAD + Galactitol 1-phosphate ⇌ NADH + H+ + D-Tagatose 6-phosphate | cytosol | 1.1.1.-, 1.1.1.251 | SM_b20853 | -
a-galactosidase (stachyose) | H2O + Stachyose → Galactose + Melitose | cytosol | 3.2.1.22 | SM_b21643 and SM_b21648 | -
melibiose galactohydrolase | H2O + Melibiose ⇌ D-Glucose + Galactose | cytosol | 3.2.1.22 | SM_b21643 and SM_b21648 | -
Raffinose galactohydrolase | H2O + Melitose → Sucrose + Galactose | cytosol | 3.2.1.22 | SM_b21648 and SM_b21643 | -
rxn03838 | H2O + Manninotriose → Galactose + Melibiose | cytosol | 3.2.1.22 | SM_b21648 and SM_b21643 | -

Genes: SMc00884, SM_b20459, SMc03963, SM_b21228, SM_b21060, SMc02252, SMc01324, SM_b20942, SMa0715, SMc04145, SMc00881, SMa0705, SM_b21643, SM_b21648, SM_b20853, SMc00882

Subsystem: Galactose metabolism